AGORA2 Streptococcus agalactiae CCUG 30636: Tryptophan metabolism
Organism: Streptococcus agalactiae CCUG 30636
6 reactions and 6 genes.

- 5-hydroxy-L-tryptophan + H+ -> CO2 + Serotonin in the cytosol. 5-Hydroxy-L-Tryptophan Decarboxy-Lyase (EC 4.1.1.28), encoded by SAG0057_RS113570 or WP_000019267.1. MetaNetX MNXR95078.
- 5-hydroxykynurenine + H+ -> 5-Hydroxykynurenamine + CO2 in the cytosol. 5-Hydroxykynurenamine Decarboxy-Lyase (EC 4.1.1.28), encoded by SAG0057_RS113570 or WP_000019267.1. MetaNetX MNXR279.
- 2 Acetyl-CoA <-> Acetoacetyl-CoA + CoA in the cytosol. Acetyl Coenzyme A C-Acetyltransferase (EC 2.3.1.9), encoded by SAG0057_RS119620 or (WP_000796105.1 or SAG0057_RS119620). Rhea 21039; KEGG R00238; MetaNetX MNXR95194.
- 5-(beta-Formylethyl)-4,6-dihydroxypicolinate + H2O + NADP+ <-> 5-(beta-Carboxyethyl)-4,6-dihydroxypicolinate + 2 H+ + NADPH in the cytosol. 5-(2-Formylethyl)-4,6-dihydroxypicolinate: NADP+ Oxidoreductase, encoded by WP_000542448.1 or SAG0057_RS112055.
- 5-(beta-Formylethyl)-4,6-dihydroxypicolinate + H2O + NAD+ <-> 5-(beta-Carboxyethyl)-4,6-dihydroxypicolinate + 2 H+ + NADH in the cytosol. 5-(2-Formylethyl)-4,6-dihydroxypicolinate: NAD+ Oxidoreductase, encoded by WP_000542448.1 or SAG0057_RS112055.
- H+ + L-tryptophan -> CO2 + Tryptamine in the cytosol. L-Tryptophan Decarboxy-Lyase (EC 4.1.1.28), encoded by WP_000019267.1 or SAG0057_RS113570. Rhea 30342; KEGG R00685; MetaNetX MNXR101250.